Pantothenate and CoA biosynthesis in an organism or community that the file does not name
Subsystem of M_xanthus_V4_efflux_P_B_subtilis (BondonMickael/M_xanthus-E_coli-Predation), a genome-scale metabolic model of an organism or community that the file does not name. It holds 12 reactions and 10 genes.
The model file names no subsystems; reactions are grouped by the subsystem or pathway that their identifiers have in BiGG, VMH, KEGG or MetaCyc, so a group may be only a fragment of its pathway.

1. CoA:apo-[acyl-carrier-protein] pantetheinephosphotransferase (rxn06023_c), EC 2.7.8.7, 2.7.8.-
   apo-ACP + CoA ⇌ ACP + H+ + Adenosine 3-5-bisphosphate  (cytosol)
   Genes: MXAN_4350

2. ATP:pantothenate 4'-phosphotransferase (rxn12510_c), EC 2.7.1.33
   ATP + PAN → 4-phosphopantothenate + ADP + H+  (cytosol)
   Genes: MXAN_4151 or MXAN_2325

3. (R)-4'-Phosphopantothenate:L-cysteine ligase [c] (rxn09177_c), EC 6.3.2.5
   4-phosphopantothenate + CTP + L-Cysteine → (R)-4'-Phosphopantothenoyl-L-cysteine + CMP + H+ + PPi  (cytosol)
   Genes: MXAN_4395

4. N-[(R)-4'-Phosphopantothenoyl]-L-cysteine carboxy-lyase (rxn02341_c), EC 4.1.1.36
   (R)-4'-Phosphopantothenoyl-L-cysteine + H+ → CO2 + Phosphopantetheine  (cytosol)
   Genes: MXAN_4395

5. ATP:pantetheine-4'-phosphate adenylyltransferase (rxn02175_c), EC 2.7.7.3
   ATP + H+ + Phosphopantetheine → Dephospho-CoA + PPi  (cytosol)
   Genes: MXAN_3385 and MXAN_5358

6. ATP:dephospho-CoA 3'-phosphotransferase (rxn00100_c), EC 2.7.1.24
   ATP + Dephospho-CoA → ADP + CoA + H+  (cytosol)
   Genes: MXAN_3021

7. (R)-4'-Phosphopantothenate:L-cysteine ligase (rxn12512_c), EC 6.3.2.5, 6.3.2.51
   4-phosphopantothenate + ATP + L-Cysteine → (R)-4'-Phosphopantothenoyl-L-cysteine + AMP + H+ + PPi  (cytosol)
   Genes: MXAN_4395

8. ATP:pantothenate 4'-phosphotransferase (rxn03047_c), EC 2.7.1.33
   ATP + N-Pantothenoylcysteine → (R)-4'-Phosphopantothenoyl-L-cysteine + ADP + H+  (cytosol)
   Genes: MXAN_4151 or MXAN_2325

9. (R)-Pantoate:NADP+ 2-oxidoreductase (rxn01790_c), EC 1.1.1.169
   NADP + Pantoate ⇌ 2-Dehydropantoate + H+ + NADPH  (cytosol)
   Genes: MXAN_3121

10. 5,10-Methylenetetrahydrofolate:3-methyl-2-oxobutanoate hydroxymethyltransferase [c] (rxn00912_c), EC 2.1.2.11
   3-Methyl-2-oxobutanoate + H2O + 5-10-Methylenetetrahydrofolate → 2-Dehydropantoate + Tetrahydrofolate  (cytosol)
   Genes: MXAN_2055

11. N-((R)-Pantothenoyl)-L-cysteine carboxy-lyase (rxn02129_c), EC 4.1.1.30
   H+ + N-Pantothenoylcysteine ⇌ CO2 + Pantetheine  (cytosol)
   Genes: xx

12. ATP:pantothenate 4'-phosphotransferase (rxn02128_c), EC 2.7.1.33, 2.7.1.34
   ATP + Pantetheine → ADP + H+ + Phosphopantetheine  (cytosol)
   Genes: MXAN_4151 or MXAN_2325